1284686.3 (emmamglass/ProbioticsAndWomensHealth): Lysine biosynthesis
Organism: Anaerococcus lactolyticus S7-1-13
8 reactions and 11 genes.
The model file names no subsystems; reactions are grouped by the subsystem or pathway that their identifiers have in BiGG, VMH, KEGG or MetaCyc, so a group may be only a fragment of its pathway.
The model names genes by KEGG entries, such as bpro:PMF13cell1_04093. These are probably homologs, not this organism's own genes.

1. 2-Aminoadipic Aminotransferase (rxn17384_c), EC 2.6.1.39
   L-2-Aminoadipate + 2-Oxoglutarate ⇌ 2-Oxoadipate + L-Glutamate  (cytosol)
   Genes: bpro:PMF13cell1_04093 or abac:LuPra_01103 or scd:Spica_0930 or csq:CSCA_1167 or ctm:Cabther_A1999

2. N-Succinyl-L-2,6-Diaminoheptanedioate:2-Oxoglutarate Amino-Transferase (rxn03087_c), EC 2.6.1.17
   2-Oxoglutarate + N-Succinyl-L-2,6-diaminopimelate ⇌ N-Succinyl-L-2-amino-6-oxopimelate + L-Glutamate  (cytosol)

3. Succinyl-Coa:2,3,4,5-Tetrahydropyridine-2,6-Dicarboxylate N-Succinyltransferase (rxn03031_c), EC 2.3.1.117
   tetrahydrodipicolinate + H2O + Succinyl-CoA ⇌ N-Succinyl-L-2-amino-6-oxopimelate + CoA  (cytosol)

4. N-Succinyl-LL-2,6-diaminoheptanedioate amidohydrolase (rxn01973_c), EC 3.5.1.18
   N-Succinyl-L-2,6-diaminopimelate + H2O ⇌ LL-2,6-Diaminopimelate + Succinate  (cytosol)
   Genes: lacy:A4V08_35160

5. N6-Acetyl-LL-2,6-diaminoheptanedioate amidohydrolase (rxn01972_c), EC 3.5.1.47
   N-acetyl-LL-2,6-diaminopimelate + H2O ⇌ LL-2,6-Diaminopimelate + Acetate  (cytosol)
   Genes: lalw:BTM29_07505

6. LL-2,6-Diaminoheptanedioate 2-epimerase (rxn01974_c), EC 5.1.1.7
   LL-2,6-Diaminopimelate ⇌ meso-2,6-Diaminopimelate  (cytosol)

7. Udp-N-Acetylmuramoyl-L-Alanyl-D-Glutamate:(L)-Meso-2,6-Diaminoheptanedioate Gamma-Ligase (Adp-Forming) (rxn02011_c), EC 6.3.2.13
   meso-2,6-Diaminopimelate + ATP + UDP-N-acetylmuramoyl-L-alanyl-D-glutamate → UDP-N-acetylmuramoyl-L-alanyl-D-gamma-glutamyl-meso-2-6-diaminopimelate + ADP + Phosphate + H+  (cytosol)
   Genes: apr:Apre_1506

8. UDP-N-acetylmuramoyl-L-alanyl-D-glutamyl-meso-2,6-diaminopimeloyl-D-alanyl-D-alanine synthetase (rxn13914_c), EC 6.3.2.10, 6.3.2.15
   Ala-Ala + UDP-N-acetylmuramoyl-L-alanyl-D-gamma-glutamyl-meso-2-6-diaminopimelate + ATP ⇌ UDP-N-acetylmuramoyl-L-alanyl-D-glutamyl-6-carboxy-L-lysyl-D-alanyl- D-alanine + ADP + Phosphate + H+  (cytosol)
   Genes: halk:CUU95_12670 or apr:Apre_0436 or upv:EJN92_15375

Genes: bpro:PMF13cell1_04093, abac:LuPra_01103, scd:Spica_0930, csq:CSCA_1167, ctm:Cabther_A1999, lacy:A4V08_35160, halk:CUU95_12670, apr:Apre_0436, upv:EJN92_15375, lalw:BTM29_07505, apr:Apre_1506